"Coenzyme A Biosynthesis" in an organism or community that the file does not name
Subsystem of iPfu, Genome-scale metabolic model of Pyrococcus furiosus Strain DSM 3638 (zhanglab/GEM-iPfu), a genome-scale metabolic model of an organism or community that the file does not name. It holds 5 reactions and 4 genes.

1. ATP:dephospho-CoA 3-phosphotransferase, EC 2.7.1.24
   ATP + Dephospho-CoA <-> ADP + Coenzyme A (CoA)  (cytosol)
   Genes: PF1294

2. Pantoate kinase (PoK), EC 2.7.1.169
   ATP + (R)-Pantoate (Pant) <-> ADP + 4-phosphopantoate  (cytosol)
   Genes: PF1869
   Evidence: PMID 22940806

3. Phosphopantothenate synthetase (PPS), EC 6.3.2.36
   ATP + beta-Alanine (Ala-beta) + 4-phosphopantoate <-> Diphosphate + AMP + D-4'-Phosphopantothenate  (cytosol)
   Genes: PF1387
   Evidence: PMID 22940806

4. (R)-4-Phosphopantothenate:L-cysteine ligase, EC 6.3.2.5
   CTP + L-Cysteine (Cys-L) + D-4'-Phosphopantothenate <-> Diphosphate + CMP + N-((R)-4-Phosphopantothenoyl)-L-cysteine  (cytosol)
   Genes: PF1440

5. N-[(R)-4-Phosphopantothenoyl]-L-cysteine carboxy-lyase, EC 4.1.1.36
   N-((R)-4-Phosphopantothenoyl)-L-cysteine <-> CO2 + Pantetheine 4'-phosphate  (cytosol)
   Genes: PF1440